KBase model GCF_000183405.1: Glycolysis / Gluconeogenesis
Organism: Calditerrivibrio nitroreducens DSM 19672
17 reactions and 19 genes.
The model file names no subsystems; reactions are grouped by the subsystem or pathway that their identifiers have in BiGG, VMH, KEGG or MetaCyc, so a group may be only a fragment of its pathway.

reaction | equation | compartment | EC | gene rule | PMID
ATP:oxaloacetate carboxy-lyase (transphosphorylating;phosphoenolpyruvate-forming) | ATP + Oxaloacetate <-> ADP + CO2 + Phosphoenolpyruvate | cytosol | 4.1.1.49 | CALNI_RS04145 | -
ATP:pyruvate 2-O-phosphotransferase | ATP + Pyruvate <-> ADP + Phosphoenolpyruvate + H+ | cytosol | 2.7.1.40 | CALNI_RS09310 | -
2-phospho-D-glycerate hydro-lyase (phosphoenolpyruvate-forming) | 2-Phospho-D-glycerate <-> H2O + Phosphoenolpyruvate | cytosol | 4.2.1.11 | CALNI_RS05620 | -
D-Glyceraldehyde-3-phosphate:NAD+ oxidoreductase(phosphorylating) | NAD + Phosphate + Glyceraldehyde3-phosphate <-> NADH + H+ + 1,3-Bisphospho-D-glycerate | cytosol | 1.2.1.12, 1.2.1.59 | CALNI_RS08045 | -
ATP:3-phospho-D-glycerate 1-phosphotransferase | ATP + 3-Phosphoglycerate <-> ADP + 1,3-Bisphospho-D-glycerate | cytosol | 2.7.2.3 | CALNI_RS08040 | -
3-Phospho-D-glyceroyl phosphate phosphohydrolase | H2O + 1,3-Bisphospho-D-glycerate -> Phosphate + H+ + 3-Phosphoglycerate | cytosol | 3.6.1.7 | CALNI_RS01410 | -
2-Phospho-D-glycerate 2,3-phosphomutase | 2-Phospho-D-glycerate <-> 3-Phosphoglycerate | cytosol | 5.4.2.1, 5.4.2.11, 5.4.2.12 | CALNI_RS10380 | -
D-glyceraldehyde-3-phosphate aldose-ketose-isomerase | Glyceraldehyde3-phosphate <-> Glycerone-phosphate | cytosol | 5.3.1.1 | CALNI_RS06530 | -
glycogen synthase (ADPGlc) | ADPglucose + glycogen(n-1) <-> ADP + Glycogen | cytosol | 2.4.1.21 | CALNI_RS08620 | -
ATP:beta-D-glucose 6-phosphotransferase | ATP + beta-D-Glucose <-> ADP + H+ + beta-D-Glucose 6-phosphate | cytosol | 2.7.1.1, 2.7.1.2 | CALNI_RS05430 | -
beta-D-Glucose 6-phosphate ketol-isomerase | beta-D-Glucose 6-phosphate <-> D-fructose-6-phosphate | cytosol | 5.3.1.9 | CALNI_RS07300 | -
alpha-D-Glucose 6-phosphate ketol-isomerase | D-glucose-6-phosphate <-> beta-D-Glucose 6-phosphate | cytosol | 5.1.3.15, 5.3.1.9 | CALNI_RS07300 | -
Ethanol:NAD+ oxidoreductase | NAD + Ethanol <-> NADH + H+ + Acetaldehyde | cytosol | 1.1.1.1, 1.1.1.71 | CALNI_RS10895 | -
Acetaldehyde:NAD+ oxidoreductase | H2O + NAD + Acetaldehyde -> NADH + Acetate + 2 H+ | cytosol | 1.2.1.3, 1.2.1.5 | CALNI_RS00150 | -
Acetate:CoA ligase (AMP-forming) | ATP + CoA + Acetate <-> PPi + AMP + Acetyl-CoA + H+ | cytosol | 6.2.1.1 | CALNI_RS04325 and CALNI_RS01435 | -
pyruvate:thiamin diphosphate acetaldehydetransferase (decarboxylating) | Pyruvate + TPP + H+ -> CO2 + 2-Hydroxyethyl-ThPP | cytosol | 1.2.4.1, 2.2.1.6, 4.1.1.1 | CALNI_RS04160 and CALNI_RS04155 | -
alpha-D-Glucose 1-phosphate 1,6-phosphomutase | Glucose-1-phosphate <-> D-glucose-6-phosphate | cytosol | 5.4.2.2, 5.4.2.5 | CALNI_RS06965 and CALNI_RS10075 | -